ecoli_k12-draft (kshitijtandon/fisabio-gapseq-workshop): L-homoserine biosynthesis
Organism: an organism or community that the file does not name
4 reactions and 3 genes.

1. ATP:L-aspartate 4-phosphotransferase, EC 2.7.2.4
   ATP + L-Aspartate ⇌ ADP + 4-Phospho-L-aspartate  (cytosol)
   Genes: NP_414543.1 or NP_418375.1

2. L-Aspartate-4-semialdehyde:NADP+ oxidoreductase (phosphorylating), EC 1.2.1.11
   Phosphate + NADP + L-Aspartate4-semialdehyde ⇌ H+ + NADPH + 4-Phospho-L-aspartate  (cytosol)
   Genes: NP_417891.1

3. L-Homoserine:NAD+ oxidoreductase, EC 1.1.1.3
   H+ + NADH + L-Aspartate4-semialdehyde → NAD + L-Homoserine  (cytosol)
   Genes: NP_414543.1 or NP_418375.1

4. L-Homoserine:NADP+ oxidoreductase, EC 1.1.1.3
   H+ + NADPH + L-Aspartate4-semialdehyde → NADP + L-Homoserine  (cytosol)
   Genes: NP_414543.1 or NP_418375.1

Genes: NP_414543.1, NP_418375.1, NP_417891.1